Butanoate metabolism in an organism or community that the file does not name
Subsystem of unknown_taxon_SEED_model (freiburgermsu/CommScores), a genome-scale metabolic model of an organism or community that the file does not name. It holds 5 reactions and 7 genes.
The model file names no subsystems; reactions are grouped by the subsystem or pathway that their identifiers have in BiGG, VMH, KEGG or MetaCyc, so a group may be only a fragment of its pathway.

reaction | equation | compartment | EC | gene rule | PMID
rxn00160_c0: Malate NAD plus oxidoreductase decarboxylating | NAD + D-Malate -> NADH + CO2 + Pyruvate | cytosol | 1.1.1.83 | PAl_S11_assembly.RAST.CDS.2192 or PAl_S11_assembly.RAST.CDS.2192_mRNA | -
rxn00988_c0: Acetoacetate:CoA ligase (AMP-forming) | ATP + CoA + Acetoacetate -> PPi + AMP + H+ + Acetoacetyl-CoA | cytosol | 6.2.1.16 | PAl_S11_assembly.RAST.CDS.844 or PAl_S11_assembly.RAST.CDS.844_mRNA | -
rxn39373_c0: R Butane 2 3 diol NAD plus oxidoreductase | NAD + BDOH <-> NADH + H+ + (-)-acetoin | cytosol | 1.1.1.4 | PAl_S11_assembly.RAST.CDS.2970 | -
rxn21329_c0: RXN-11035 | NAD + (R,S)-2,3-butanediol <-> NADH + H+ + (-)-acetoin | cytosol | 1.1.1.4 | PAl_S11_assembly.RAST.CDS.2970 | -
rxn15383_c0: S 2 Hydroxy 2 methyl 3 oxobutanoate carboxy lyase | H+ + (2S)-2-hydroxy-2-methyl-3-oxobutanoate -> CO2 + (-)-acetoin | cytosol | 4.1.1.5 | PAl_S11_assembly.RAST.CDS.2972 or PAl_S11_assembly.RAST.CDS.2972_mRNA | -